One subsystem of Path2Models BMID000000140551, a genome-scale metabolic model of Thermus scotoductus (strain ATCC 700910 / SA-01): 38 reactions and 64 genes.
The model assigns no subsystems; reactions are grouped by the KEGG pathway of their KEGG reaction, so a group may be only a fragment of its pathway. Arrows are two-way because the pipeline did not curate directions.

1. Acetyl-CoA:acetyl-CoA C-acetyltransferase, EC 2.3.1.16, 2.3.1.9
   CoA + acetoacetyl-CoA(4-) ⇌ 2 acetyl-CoA(4-)  (intracellular)
   Genes: TSC_c07740
   KEGG R00238

2. acetyl-CoA:enzyme N6-(dihydrolipoyl)lysine S-acetyltransferase, EC 2.3.1.12
   dihydrolipoylprotein + acetyl-CoA(4-) ⇌ CoA + [Dihydrolipoyllysine-residue acetyltransferase] S-acetyldihydrolipoyllysine  (intracellular)
   Genes: TSC_c01210 or TSC_c02360 or TSC_c01200 or TSC_c02350 or TSC_c02700 or TSC_c13480 or TSC_c13490
   KEGG R02569

3. R03270, EC 1.2.4.1
   H(+) + [Dihydrolipoyllysine-residue acetyltransferase] S-acetyldihydrolipoyllysine + Thiamine diphosphate ⇌ 2-Hydroxyethyl-ThPP + Enzyme N6-(lipoyl)lysine  (intracellular)
   Genes: TSC_c01200 or TSC_c13480 or TSC_c13490 or TSC_c01210 or TSC_c02350 or TSC_c02360 or TSC_c02700
   KEGG R03270

4. pyruvate:thiamin diphosphate acetaldehydetransferase (decarboxylating), EC 1.2.4.1, 2.2.1.6, 4.1.1.1
   H(+) + H(+) + pyruvate + Thiamine diphosphate ⇌ CO(2) + 2-Hydroxyethyl-ThPP  (intracellular)
   Genes: TSC_c01200 or TSC_c13480 or TSC_c13490 or TSC_c08390 or TSC_c08400 or TSC_c01210 or TSC_c02350 or TSC_c02360 or TSC_c02700 or MetaCyc_GCD4_120_MONOMER or MetaCyc_GCD4_1345_MONOMER or MetaCyc_GCD4_1346_MONOMER
   KEGG R00014

5. ATP:oxaloacetate carboxy-lyase (transphosphorylating;phosphoenolpyruvate-forming), EC 4.1.1.49
   CO(2) + ADP + phosphoenolpyruvate ⇌ ATP + oxaloacetate  (intracellular)
   Genes: TSC_c00900 or TSC_c13950 or MetaCyc_GCD4_90_MONOMER
   KEGG R00341

6. (S)-malate:NAD+ oxidoreductase, EC 1.1.1.299, 1.1.1.37, 1.1.1.38
   H(+) + NADH(2-) + oxaloacetate ⇌ NAD(+) + (S)-malate  (intracellular)
   Genes: TSC_c07070 or MetaCyc_GCD4_706_MONOMER
   KEGG R00342

7. (S)-malate hydro-lyase (fumarate-forming), EC 4.2.1.2
   H2O + fumarate(2-) ⇌ (S)-malate  (intracellular)
   Genes: TSC_c08360 or MetaCyc_GCD4_835_MONOMER
   KEGG R01082

8. (S)-malate:NAD+ oxidoreductase (decarboxylating), EC 1.1.1.38, 1.1.1.39, 1.1.1.40, 4.1.1.3
   NAD(+) + (S)-malate ⇌ NADH(2-) + CO(2) + pyruvate  (intracellular)
   Genes: TSC_c06850 or MetaCyc_GCD4_684_MONOMER
   KEGG R00214

9. phosphate:oxaloacetate carboxy-lyase (adding phosphate;phosphoenolpyruvate-forming), EC 4.1.1.31
   H(+) + oxaloacetate + phosphate ⇌ CO(2) + H2O + phosphoenolpyruvate  (intracellular)
   Genes: TSC_c13950 or TSC_c00900
   KEGG R00345

10. pyruvate:ferredoxin 2-oxidoreductase (CoA-acetylating), EC 1.2.7.-, 1.2.7.1
   H(+) + CO(2) + reduced ferredoxin + acetyl-CoA(4-) ⇌ CoA + oxidized ferredoxin + pyruvate  (intracellular)
   Genes: TSC_c01200 or TSC_c01210 or TSC_c02350 or TSC_c02360 or TSC_c02700 or TSC_c13480 or TSC_c13490 or TSC_c13110 or MetaCyc_GCD4_1308_MONOMER
   KEGG R01196

11. ATP:pyruvate 2-O-phosphotransferase, EC 2.7.1.40
   pyruvate + ATP ⇌ H(+) + ADP + phosphoenolpyruvate  (intracellular)
   Genes: TSC_c00040 or TSC_c00100 or TSC_c21600 or MetaCyc_GCD4_4_MONOMER
   KEGG R00200

12. ATP:pyruvate,phosphate phosphotransferase, EC 2.7.9.1
   pyruvate + ATP + phosphate ⇌ H(+) + diphosphate(3-) + AMP + phosphoenolpyruvate  (intracellular)
   Genes: TSC_c10590 or MetaCyc_GCD4_1058_MONOMER
   KEGG R00206

13. ATP:pyruvate,water phosphotransferase, EC 2.7.9.2
   H2O + pyruvate + ATP ⇌ 2 H(+) + AMP + phosphoenolpyruvate + phosphate  (intracellular)
   Genes: TSC_c21600 or TSC_c00040 or MetaCyc_GCD4_2157_MONOMER
   KEGG R00199

14. NTP:pyruvate O2-phosphotransferase, EC 2.7.1.40
   pyruvate + ribonucleoside triphosphate ⇌ ribonucleoside diphosphate + phosphoenolpyruvate  (intracellular)
   Genes: TSC_c00040 or TSC_c21600
   KEGG R02320

15. GTP:oxaloacetate carboxy-lyase (adding GTP;phosphoenolpyruvate-forming), EC 4.1.1.32
   H(+) + oxaloacetate + GTP ⇌ CO(2) + GDP(2-) + phosphoenolpyruvate  (intracellular)
   Genes: TSC_c00900 or TSC_c13950
   KEGG R00431

16. ITP:oxaloacetate carboxy-lyase (adding ITP; phosphoenolpyruvate-forming), EC 4.1.1.32, 4.1.1.49
   H(+) + CO(2) + phosphoenolpyruvate + IDP ⇌ ITP(3-) + oxaloacetate  (intracellular)
   Genes: TSC_c00900 or TSC_c13950
   KEGG R00726

17. (S)-malate:NADP+ oxidoreductase, EC 1.1.1.299, 1.1.1.82
   H(+) + oxaloacetate + NADPH ⇌ NADP(+) + (S)-malate  (intracellular)
   Genes: TSC_c07070
   KEGG R00343

18. acetyl-CoA:glyoxylate C-acetyltransferase (thioester-hydrolysing, carboxymethyl-forming), EC 2.3.3.9, 4.1.3.2
   H2O + acetyl-CoA(4-) + glyoxylate ⇌ H(+) + CoA + (S)-malate  (intracellular)
   Genes: TSC_c05440 or MetaCyc_GCD4_544_MONOMER
   KEGG R00472

19. (S)-Malate:NADP+ oxidoreductase(oxaloacetate-decarboxylating), EC 1.1.1.38, 1.1.1.39, 1.1.1.40, 4.1.1.3
   CO(2) + pyruvate + NADPH ⇌ NADP(+) + (S)-malate  (intracellular)
   Genes: MetaCyc_GCD4_684_MONOMER
   KEGG R00216

20. Pyruvate:carbon-dioxide ligase (ADP-forming), EC 6.4.1.1
   pyruvate + ATP + bicarbonate ⇌ H(+) + oxaloacetate + ADP + phosphate  (intracellular)
   Genes: MetaCyc_GCD4_978_MONOMER
   KEGG R00344

21. ATP:acetate adenylyltransferase, EC 6.2.1.1
   H(+) + acetate + ATP ⇌ diphosphate(3-) + acetyl AMP  (intracellular)
   Genes: TSC_c07430 or TSC_c07440 or TSC_c07450 or TSC_c08660
   KEGG R00316

22. acetyl adenylate:CoA acetyltransferase, EC 6.2.1.1
   H(+) + AMP + acetyl-CoA(4-) ⇌ CoA + acetyl AMP  (intracellular)
   Genes: TSC_c07430 or TSC_c07440 or TSC_c07450 or TSC_c08660
   KEGG R00236

23. Acetyl-CoA:formate C-acetyltransferase, EC 1.97.1.4, 2.3.1.54
   CoA + pyruvate ⇌ acetyl-CoA(4-) + formate  (intracellular)
   Genes: TSC_c01200 or TSC_c01210 or TSC_c02350 or TSC_c02360 or TSC_c02700 or TSC_c13480 or TSC_c13490
   KEGG R00212

24. acetyl-CoA:3-methyl-2-oxobutanoate C-acetyltransferase (thioester-hydrolysing, carboxymethyl-forming), EC 2.3.3.13, 4.1.3.12
   H2O + acetyl-CoA(4-) + 3-methyl-2-oxobutanoate ⇌ H(+) + CoA + (2S)-2-isopropylmalate(2-)  (intracellular)
   Genes: TSC_c08420 or TSC_c08430 or MetaCyc_GCD4_842_MONOMER or MetaCyc_GCD4_841_MONOMER
   KEGG R01213

25. acetyl-CoA:2-oxoglutarate C-acetyltransferase (thioester-hydrolysing, carboxymethyl forming), EC 2.3.3.14, 4.1.3.21
   H2O + 2-oxoglutarate + acetyl-CoA(4-) ⇌ H(+) + (2R)-homocitrate + CoA  (intracellular)
   Genes: TSC_c01850 or MetaCyc_GCD4_842_MONOMER or MetaCyc_GCD4_185_MONOMER
   KEGG R00271

26. acetaldehyde:NAD+ oxidoreductase (CoA-acetylating), EC 1.2.1.10
   H(+) + NADH(2-) + acetyl-CoA(4-) ⇌ CoA + acetaldehyde + NAD(+)  (intracellular)
   Genes: TSC_c11560 or MetaCyc_GCD4_1155_MONOMER
   KEGG R00228

27. Acetaldehyde:NAD+ oxidoreductase, EC 1.17.1.4, 1.2.1.18, 1.2.1.19, 1.2.1.21, 1.2.1.22, 1.2.1.24, 1.2.1.28, 1.2.1.3, 1.2.1.31, 1.2.1.32, 1.2.1.36, 1.2.1.39, 1.2.1.41, 1.2.1.46, 1.2.1.47, 1.2.1.48, 1.2.1.5, 1.2.1.69, 1.2.1.8, 1.5.1.12
   H2O + acetaldehyde + NAD(+) ⇌ 2 H(+) + NADH(2-) + acetate  (intracellular)
   KEGG R00710

28. Acetyl phosphate phosphohydrolase, EC 3.6.1.7
   H2O + acetyl phosphate(2-) ⇌ H(+) + acetate + phosphate  (intracellular)
   Genes: TSC_c07830
   KEGG R00317

29. Acetate:CoA ligase (ADP-forming), EC 6.2.1.13
   CoA + acetate + ATP ⇌ acetyl-CoA(4-) + ADP + phosphate  (intracellular)
   Genes: TSC_c07430 or TSC_c07440 or TSC_c07450 or TSC_c08660 or MetaCyc_GCD4_88_MONOMER
   KEGG R00229

30. Acetyl-CoA:carbon-dioxide ligase (ADP-forming), EC 6.4.1.2
   H(+) + malonyl-CoA(5-) + ADP + phosphate ⇌ acetyl-CoA(4-) + ATP + bicarbonate  (intracellular)
   Genes: TSC_c03220 or TSC_c03230 or TSC_c09780 or TSC_c09790
   KEGG R00742

31. acetyl-CoA:phosphate acetyltransferase, EC 2.3.1.8
   CoA + acetyl phosphate(2-) ⇌ acetyl-CoA(4-) + phosphate  (intracellular)
   KEGG R00230

32. ATP:acetate phosphotransferase, EC 2.7.2.1, 2.7.2.15
   acetyl phosphate(2-) + ADP ⇌ acetate + ATP  (intracellular)
   KEGG R00315

33. enzyme N6-(dihydrolipoyl)lysine:NAD+ oxidoreductase, EC 1.8.1.4
   H(+) + NADH(2-) + Enzyme N6-(lipoyl)lysine ⇌ dihydrolipoylprotein + NAD(+)  (intracellular)
   Genes: TSC_c02350 or TSC_c02700 or TSC_c00740 or TSC_c00750 or TSC_c02680 or TSC_c02690 or TSC_c02390 or TSC_c02400 or TSC_c01200 or TSC_c01210 or TSC_c02360 or TSC_c13480 or TSC_c13490
   KEGG R07618

34. (S)-lactaldehyde:NAD+ oxidoreductase, EC 1.2.1.-, 1.2.1.21, 1.2.1.22
   H2O + (S)-lactaldehyde + NAD(+) ⇌ 2 H(+) + NADH(2-) + (S)-lactate  (intracellular)
   KEGG R01446

35. (S)-Lactate:NAD+ oxidoreductase, EC 1.1.1.27
   H(+) + NADH(2-) + pyruvate ⇌ (S)-lactate + NAD(+)  (intracellular)
   KEGG R00703

36. (R)-Lactate:NAD+ oxidoreductase, EC 1.1.1.28
   H(+) + NADH(2-) + pyruvate ⇌ (R)-lactate + NAD(+)  (intracellular)
   Genes: MetaCyc_GCD4_434_MONOMER
   KEGG R00704

37. (R)-S-Lactoylglutathione hydrolase, EC 3.1.2.6
   H(+) + (R)-lactate + glutathione ⇌ (R)-S-lactoylglutathionate(1-) + H2O  (intracellular)
   Genes: TSC_c17180
   KEGG R01736

38. Succinate:ubiquinone oxidoreductase, EC 1.3.5.1
   succinate(2-) + Ubiquinone ⇌ Ubiquinol + fumarate(2-)  (intracellular)
   Genes: TSC_c18960 or TSC_c18970 or TSC_c18980 or TSC_c18990
   KEGG R02164

Subsystem: Pyruvate metabolism